AGORA2 Bacteroides sp 2 2 4: CoA synthesis
Organism: Bacteroides sp 2 2 4
11 reactions and 9 genes.

reaction | equation | compartment | EC | gene rule | PMID
ACPS1: acyl-carrier protein synthase | apoprotein + CoA -> acyl carrier protein + H+ + adenosine 3,5-bismonophosphate(4-) | cytosol | 2.7.8.7 | - | -
MOHMT: 3-methyl-2-oxobutanoate hydroxymethyltransferase | 3-methyl-2-oxobutanoate + H2O + 5,10-Methylenetetrahydrofolate -> 2-Dehydropantoate + 5,6,7,8-Tetrahydrofolate | cytosol | 2.1.2.11 | 469590.5.5086.peg | -
DPR: 2-dehydropantoate 2-reductase | 2-Dehydropantoate + H+ + NADPH -> NADP+ + (R)-Pantoate | cytosol | 1.1.1.169 | 469590.5.1334.peg | -
PANTS: pantothenate synthase | beta-alanine + ATP + (R)-Pantoate -> AMP + H+ + (R)-Pantothenate + Diphosphate | cytosol | 6.3.2.1 | 469590.5.1935.peg | -
PNTK: Pantothenate Kinase | ATP + (R)-Pantothenate -> D-4-Phosphopantothenate + ADP + H+ | cytosol | 2.7.1.33 | 469590.5.2014_9.peg | -
PPNCL3: Phosphopantothenate-Cysteine Ligase | D-4-Phosphopantothenate + ATP + L-cysteine -> N-((R)-4-Phosphopantothenoyl)-L-cysteine + AMP + H+ + Diphosphate | cytosol | 6.3.2.-, 6.3.2.5 | 469590.5.peg.4809 | -
PPCDC: Phosphopantothenoylcysteine Decarboxylase | N-((R)-4-Phosphopantothenoyl)-L-cysteine + H+ -> CO2 + Pantetheine 4-phosphate | cytosol | 4.1.1.36 | 469590.5.4809.peg | -
PTPAT: Phosphopantetheine Adenylyltransferase (Ec 2.7.7.3) | ATP + H+ + Pantetheine 4-phosphate -> Dephospho-CoA + Diphosphate | cytosol | - | 469590.5.1582_16.peg or 469590.5.1593_15.peg | -
DPCOAK: Dephospho Coenzyme A Kinase | ATP + Dephospho-CoA -> ADP + CoA + H+ | cytosol | 2.7.1.24 | 469590.5.688_12.peg | -
r0578: ATP:Pantothenate 4-Phosphotransferase | ATP + pantetheine <-> ADP + H+ + Pantetheine 4-phosphate | cytosol | 2.7.1.33 | 469590.5.2014_9.peg | -
r0671: (R)-4-Phosphopantothenate:L-Cysteine Ligase Ec:6.3.2.5 | D-4-Phosphopantothenate + CTP + L-cysteine -> N-((R)-4-Phosphopantothenoyl)-L-cysteine + CMP + H+ + Diphosphate | cytosol | 6.3.2.5 | 469590.5.4809.peg | -